One subsystem of Path2Models BMID000000141162, a genome-scale metabolic model of Pseudomonas aeruginosa (strain PA7): 9 reactions and 14 genes.
The model assigns no subsystems; reactions are grouped by the KEGG pathway of their KEGG reaction, so a group may be only a fragment of its pathway. Arrows are two-way because the pipeline did not curate directions.

- H2O + hydrogen phosphonatoacetate(2-) <-> H(+) + acetate + phosphate in the intracellular. Phosphonoacetate phosphonohydrolase (EC 3.11.1.2), encoded by PSPA7_0204.
- H(+) + CoA + N-acetyl demethylphosphinothricin <-> acetyl-CoA(4-) + demethyl-phosphinothricin in the intracellular. acetyl-CoA:demethylphosphinothricin N-acetyltransferase (EC 2.3.1.-), encoded by PSPA7_5587.
- (2-aminoethyl)phosphonic acid zwitterion <-> 1-hydroxy-2-aminoethylphosphonic acid in the intracellular. R04249 (EC 1.1.99.-), encoded by PSPA7_0996.
- (2-aminoethyl)phosphonic acid zwitterion + pyruvate <-> L-alanine zwitterion + phosphonoacetaldehyde in the intracellular. (2-Aminoethyl)phosphonate:pyruvate aminotransferase (EC 2.6.1.37), encoded by PSPA7_4081 or MetaCyc_GHMY_4081_MONOMER.
- H2O + phosphonoacetaldehyde <-> H(+) + acetaldehyde + phosphate in the intracellular. 2-Phosphonoacetaldehyde phosphonohydrolase (EC 3.11.1.1), encoded by PSPA7_4080 or MetaCyc_GHMY_4080_MONOMER.
- H(+) + methylphosphonate + ATP <-> alpha-D-ribose 1-methylphosphonate 5-triphosphate + adenine in the intracellular. RXN0-6732.c (EC 2.7.8.37), encoded by PSPA7_1749 or PSPA7_1750 or PSPA7_1751 or PSPA7_1754.
- 2 H(+) + diphosphate(3-) + alpha-D-ribose 1-methylphosphonate 5-phosphate <-> alpha-D-ribose 1-methylphosphonate 5-triphosphate + H2O in the intracellular. RXN0-6733.c (EC 3.6.1.63), encoded by PSPA7_1755.
- alpha-D-ribose 1-methylphosphonate 5-phosphate <-> kegg_C20440 + methane in the intracellular. alpha-D-Ribose 1-methylphosphonate 5-phosphate <=> alpha-D-Ribose-1,2-cyclic-phosphate-5-phosphate + Methane (EC 4.7.1.1), encoded by PSPA7_1752.
- kegg_C20440 + H2O <-> alpha-D-ribose 1,5-bisphosphate in the intracellular. alpha-D-Ribose-1,2-cyclic-phosphate-5-phosphate + H2O <=> D-Ribose 1,5-bisphosphate (EC 3.1.4.55), encoded by PSPA7_1757.

Genes: PSPA7_0204, PSPA7_4080, MetaCyc_GHMY_4080_MONOMER, PSPA7_5587, PSPA7_0996, PSPA7_4081, MetaCyc_GHMY_4081_MONOMER, PSPA7_1749, PSPA7_1750, PSPA7_1751, PSPA7_1754, PSPA7_1755, PSPA7_1752, PSPA7_1757

Subsystem: Phosphonate and phosphinate metabolism